# Metabolic pathways - Fictibacillus enclensis (part 5 of 6)
KEGG pathway fec01100
Organism: Fictibacillus enclensis (Prokaryotes > Bacteria > Bacilli > Fictibacillus)
The steps and any description are KEGG's general ones. This genome's genes are matched to them by orthology.
Only part of this genome's gene assignments is listed here.

[Further reactions]
  Retinol <=> Retinal. Retinol + NAD+ <=> Retinal + NADH + H+ (R02124, EC 1.1.1.1). Catalysed by S-(hydroxymethyl)glutathione dehydrogenase / alcohol dehydrogenase: QNH15_20760, QNH15_23060; alcohol dehydrogenase, propanol-preferring: adhP (QNH15_08060).
  CoA <=> Acyl-carrier protein. CoA + Apo-[acyl-carrier protein] <=> Adenosine 3',5'-bisphosphate + Acyl-carrier protein (R01625, EC 2.7.8.7). Catalysed by holo-[acyl-carrier protein] synthase: acpS (QNH15_01230).
  Butanoyl-CoA <=> Acetoacetyl-CoA. Butanoyl-CoA + Acetoacetate <=> Butanoic acid + Acetoacetyl-CoA (R01365, EC 2.8.3.9). Catalysed by acetate CoA/acetoacetate CoA-transferase beta subunit: QNH15_18285.
  Acetoacetyl-CoA <=> Acetoacetate. Succinyl-CoA + Acetoacetate <=> Succinate + Acetoacetyl-CoA (R00410, EC 2.8.3.5). Catalysed by 3-oxoacid CoA-transferase subunit A: QNH15_14770; 3-oxoacid CoA-transferase subunit B: QNH15_20200.
  Acetoacetyl-CoA <=> Acetoacetate. Acetoacetyl-CoA + Acetate <=> Acetoacetate + Acetyl-CoA (R01359, EC 2.8.3.8). Catalysed by acetate CoA/acetoacetate CoA-transferase beta subunit: QNH15_18285.
  Acetoacetyl-CoA <=> (S)-3-Hydroxybutanoyl-CoA. (S)-3-Hydroxybutanoyl-CoA + NADP+ <=> Acetoacetyl-CoA + NADPH + H+ (R01976, EC 1.1.1.157). Catalysed by 3-hydroxybutyryl-CoA dehydrogenase: QNH15_25290.
  3-Oxopropanoate <=> beta-Alanine. beta-Alanine + 2-Oxoglutarate <=> 3-Oxopropanoate + L-Glutamate (R00908, EC 2.6.1.19). Catalysed by 4-aminobutyrate aminotransferase: QNH15_18125.
  Propanoyl-CoA <=> Propanoyl phosphate. Propanoyl-CoA + Orthophosphate <=> Propanoyl phosphate + CoA (R00921, EC 2.3.1.8). Catalysed by phosphate acetyltransferase: pta.
  Propanoyl-CoA <=> 2-Methylacetoacetyl-CoA. Propanoyl-CoA + Acetyl-CoA <=> CoA + 2-Methylacetoacetyl-CoA (R00927, EC 2.3.1.16). Catalysed by acetyl-CoA acyltransferase: QNH15_20180.
  Fumarate <=> L-Aspartate. L-Aspartate <=> Fumarate + Ammonia (R00490, EC 4.3.1.1). Catalysed by aspartate ammonia-lyase: aspA (QNH15_01625), QNH15_18990.
  L-Glutamate <=> L-Glutamine. L-Glutamine + H2O <=> L-Glutamate + Ammonia (R00256, EC 3.5.1.2, 6.3.5.5). Catalysed by glutaminase: glsA (QNH15_12945); carbamoyl-phosphate synthase small subunit: QNH15_10785; phosphoribosylformylglycinamidine synthase subunit PurQ / glutaminase: purQ.
  L-Glutamate <=> D-Glutamate (R00260, EC 5.1.1.3). Catalysed by glutamate racemase: racE (QNH15_17150).
  2-Oxoglutarate <=> L-Glutamate. 2 L-Glutamate + NADP+ <=> L-Glutamine + 2-Oxoglutarate + NADPH + H+ (R00114, EC 1.4.1.13). Catalysed by glutamate synthase (NADPH) large chain: gltB.
  L-Glutamate <=> (S)-1-Pyrroline-5-carboxylate. (S)-1-Pyrroline-5-carboxylate + NAD+ + 2 H2O <=> L-Glutamate + NADH + H+ (R00707, EC 1.2.1.88). Catalysed by 1-pyrroline-5-carboxylate dehydrogenase: pruA.
  Glyoxylate <=> Glycolate. Glycolate + NADP+ <=> Glyoxylate + NADPH + H+ (R00465, EC 1.1.1.79). Catalysed by glyoxylate/hydroxypyruvate/2-ketogluconate reductase: QNH15_24210.
  (4R)-4-Hydroxy-2-oxoglutarate <=> L-erythro-4-Hydroxyglutamate. L-erythro-4-Hydroxyglutamate + 2-Oxoglutarate <=> (4R)-4-Hydroxy-2-oxoglutarate + L-Glutamate (R05052, EC 2.6.1.1). Catalysed by aspartate aminotransferase: QNH15_14190.
  L-erythro-4-Hydroxyglutamate <=> L-1-Pyrroline-3-hydroxy-5-carboxylate. L-1-Pyrroline-3-hydroxy-5-carboxylate + NAD+ + 2 H2O <=> L-erythro-4-Hydroxyglutamate + NADH + H+ (R04444, EC 1.2.1.88). Catalysed by 1-pyrroline-5-carboxylate dehydrogenase: pruA.
  L-erythro-4-Hydroxyglutamate <=> L-1-Pyrroline-3-hydroxy-5-carboxylate. L-1-Pyrroline-3-hydroxy-5-carboxylate + NADP+ + 2 H2O <=> L-erythro-4-Hydroxyglutamate + NADPH + H+ (R04445, EC 1.2.1.88). Catalysed by 1-pyrroline-5-carboxylate dehydrogenase: pruA.
  L-erythro-4-Hydroxyglutamate <=> L-4-Hydroxyglutamate semialdehyde. L-erythro-4-Hydroxyglutamate + NADH + H+ <=> L-4-Hydroxyglutamate semialdehyde + NAD+ + H2O (R05051, EC 1.2.1.88). Catalysed by 1-pyrroline-5-carboxylate dehydrogenase: pruA.
  (4R)-4-Hydroxy-2-oxoglutarate <=> L-erythro-4-Hydroxyglutamate. D-Aspartate + (4R)-4-Hydroxy-2-oxoglutarate <=> Oxaloacetate + L-erythro-4-Hydroxyglutamate (R05053, EC 2.6.1.21). Catalysed by D-alanine transaminase: dat (QNH15_12550).
  Glyoxylate <=> Glycolate. Glycolate + Acceptor <=> Glyoxylate + Reduced acceptor (R00476, EC 1.1.99.14). Catalysed by glycolate dehydrogenase FAD-linked subunit: QNH15_13240; glycolate dehydrogenase iron-sulfur subunit: QNH15_08125, QNH15_13235.
  Glycolaldehyde <=> Glycolate. Glycolaldehyde + NAD+ + H2O <=> Glycolate + NADH + H+ (R01333, EC 1.2.1.21). Catalysed by lactaldehyde dehydrogenase / glycolaldehyde dehydrogenase: aldA (QNH15_06955).
  Pyridoxine <=> Pyridoxine phosphate. ATP + Pyridoxine <=> ADP + Pyridoxine phosphate (R01909, EC 2.7.1.35). Catalysed by pyridoxine kinase: pdxK (QNH15_03870).
  Glycine <=> L-2-Amino-3-oxobutanoic acid. Acetyl-CoA + Glycine <=> CoA + L-2-Amino-3-oxobutanoic acid (R00371, EC 2.3.1.29). Catalysed by glycine C-acetyltransferase: QNH15_25710.
  Glycine <=> L-Threonine. L-Threonine <=> Glycine + Acetaldehyde (R00751, EC 4.1.2.48). Catalysed by threonine aldolase: ltaE (QNH15_12485).
  Ammonia <=> Hydroxylamine. Ammonia + NAD+ + H2O <=> Hydroxylamine + NADH + H+ (R00143, EC 1.7.99.1). Catalysed by hydroxylamine reductase: hcp (QNH15_19510).
  Acetate <=> Acetyl adenylate. ATP + Acetate <=> Diphosphate + Acetyl adenylate (R00316, EC 6.2.1.1). Catalysed by acetyl-CoA synthetase: QNH15_17630, acsA.
  Acetyl adenylate <=> Acetyl-CoA. Acetyl adenylate + CoA <=> AMP + Acetyl-CoA (R00236, EC 6.2.1.1). Catalysed by acetyl-CoA synthetase: QNH15_17630, acsA.
  Acetaldehyde <=> Acetate. Acetaldehyde + NAD+ + H2O <=> Acetate + NADH + H+ (R00710, EC 1.2.1.3). Catalysed by aldehyde dehydrogenase (NAD+): QNH15_03740, QNH15_04900, QNH15_22700.
  (S)-Lactate <=> Lactoyl-CoA. Lactoyl-CoA + Propanoate <=> (S)-Lactate + Propanoyl-CoA (R01449, EC 2.8.3.1). Catalysed by propionate CoA-transferase: QNH15_01685.
  (S)-Lactate <=> (R)-Lactate (R01450, EC 5.1.2.1). Catalysed by lactate racemase: larA (QNH15_22360).
  Methylglyoxal <=> Pyruvate. Methylglyoxal + NAD+ + H2O <=> Pyruvate + NADH + H+ (R00203, EC 1.2.1.22). Catalysed by lactaldehyde dehydrogenase / glycolaldehyde dehydrogenase: aldA.
  Pyruvate <=> (R)-Lactate. (R)-Lactate + 2 Ferricytochrome c <=> Pyruvate + 2 Ferrocytochrome c + 2 H+ (R00197, EC 1.1.2.4). Catalysed by D-lactate dehydrogenase (cytochrome): QNH15_05635.
  Pyruvate <=> L-Cysteine. L-Cysteine + H2O <=> Hydrogen sulfide + Pyruvate + Ammonia (R00782, EC 4.4.1.13). Catalysed by cysteine-S-conjugate beta-lyase: metC; cysteine-S-conjugate beta-lyase: QNH15_12850.
  L-Cystine <=> Thiocysteine. L-Cystine + H2O <=> Pyruvate + Ammonia + Thiocysteine (R02408, EC 4.4.1.13). Catalysed by cysteine-S-conjugate beta-lyase: metC; cysteine-S-conjugate beta-lyase: QNH15_12850.
  L-Cysteate <=> 3-Sulfopyruvate. L-Cysteate + 2-Oxoglutarate <=> 3-Sulfopyruvate + L-Glutamate (R02433, EC 2.6.1.1). Catalysed by aspartate aminotransferase: QNH15_14190.
  Pyruvate <=> D-Alanine. D-Alanine + 2-Oxoglutarate <=> Pyruvate + D-Glutamate (R01148, EC 2.6.1.21). Catalysed by D-alanine transaminase: dat.
  Pyruvate <=> D-Alanine. D-Amino acid + Pyruvate <=> 2-Oxo acid + D-Alanine (R01344, EC 2.6.1.21). Catalysed by D-alanine transaminase: dat.
  Pyruvate <=> Acetate. Pyruvate + Ubiquinone + H2O <=> Acetate + Ubiquinol + CO2 (R03145, EC 1.2.5.1). Catalysed by pyruvate dehydrogenase (quinone): poxB (QNH15_22775).
  3-Sulfinylpyruvate <=> 3-Sulfino-L-alanine. 3-Sulfino-L-alanine + 2-Oxoglutarate <=> 3-Sulfinylpyruvate + L-Glutamate (R02619, EC 2.6.1.1). Catalysed by aspartate aminotransferase: QNH15_14190.
  Taurine <=> Sulfoacetaldehyde. Taurine + Pyruvate <=> Sulfoacetaldehyde + L-Alanine (R05652, EC 2.6.1.77). Catalysed by taurine-pyruvate aminotransferase: QNH15_13820.
  Mercaptopyruvate <=> L-Cysteine. L-Cysteine + 2-Oxoglutarate <=> Mercaptopyruvate + Glutamate (R00896, EC 2.6.1.1). Catalysed by aspartate aminotransferase: QNH15_14190.
  Phosphoenolpyruvate <=> Pyruvate. Nucleoside triphosphate + Pyruvate <=> NDP + Phosphoenolpyruvate (R02320, EC 2.7.1.40). Catalysed by pyruvate kinase: pyk.
  Oxaloacetate <=> L-Aspartate. L-Aspartate + H2O + Oxygen <=> Oxaloacetate + Ammonia + Hydrogen peroxide (R00357, EC 1.4.3.16). Catalysed by L-aspartate oxidase: nadB.
  L-Threonine O-3-phosphate <=> D-1-Aminopropan-2-ol O-phosphate. L-Threonine O-3-phosphate <=> D-1-Aminopropan-2-ol O-phosphate + CO2 (R06530, EC 4.1.1.81). Catalysed by threonine-phosphate decarboxylase: cobD (QNH15_20995).
  2-Oxoglutarate <=> Succinyl-CoA. 2-Oxoglutarate + CoA + NAD+ <=> Succinyl-CoA + CO2 + NADH + H+ (R08549, EC 1.2.1.105). Catalysed by dihydrolipoyl dehydrogenase: lpdA; 2-oxoglutarate dehydrogenase E2 component (dihydrolipoamide succinyltransferase): odhB.
  D-Glutamate <=> D-Glutamine. D-Glutamine + H2O <=> D-Glutamate + Ammonia (R01579, EC 3.5.1.2). Catalysed by glutaminase: glsA; phosphoribosylformylglycinamidine synthase subunit PurQ / glutaminase: purQ.
  5'-Methylthioadenosine <=> 5'-S-Methyl-5'-thioinosine. 5'-Methylthioadenosine + H2O <=> 5'-S-Methyl-5'-thioinosine + Ammonia (R09660, EC 3.5.4.31). Catalysed by 5-methylthioadenosine/S-adenosylhomocysteine deaminase: QNH15_25355.
  2-Methylpropanoyl-CoA <=> 2-Methylprop-2-enoyl-CoA. 2-Methylpropanoyl-CoA + Acceptor <=> 2-Methylprop-2-enoyl-CoA + Reduced acceptor (R02661, EC 1.3.8.7). Catalysed by acyl-CoA dehydrogenase: QNH15_12990.
  (S)-Methylmalonate semialdehyde <=> Propanoyl-CoA. (S)-Methylmalonate semialdehyde + CoA + NAD+ <=> Propanoyl-CoA + CO2 + NADH + H+ (R00935, EC 1.2.1.27). Catalysed by malonate-semialdehyde dehydrogenase (acetylating) / methylmalonate-semialdehyde dehydrogenase: QNH15_01795.
  (S)-Methylmalonate semialdehyde <=> Methylmalonate. (S)-Methylmalonate semialdehyde + NAD+ + H2O <=> Methylmalonate + NADH + H+ (R03869, EC 1.2.1.3). Catalysed by aldehyde dehydrogenase (NAD+): QNH15_03740, QNH15_04900, QNH15_22700.
  D-Phenylalanine <=> Phenylpyruvate. D-Phenylalanine + 2-Oxoglutarate <=> Phenylpyruvate + D-Glutamate (R01582, EC 2.6.1.21). Catalysed by D-alanine transaminase: dat.
  L-Phenylalanine <=> Phenylpyruvate. L-Phenylalanine + H2O + NAD+ <=> Phenylpyruvate + Ammonia + NADH + H+ (R00688, EC 1.4.1.20). Catalysed by phenylalanine dehydrogenase: QNH15_05240.
  2-Phenylacetamide <=> Phenylacetic acid. 2-Phenylacetamide + H2O <=> Phenylacetic acid + Ammonia (R02540, EC 3.5.1.4). Catalysed by amidase: QNH15_02880.
  L-Tyrosine <=> 3-(4-Hydroxyphenyl)pyruvate. L-Tyrosine + H2O + NAD+ <=> 3-(4-Hydroxyphenyl)pyruvate + Ammonia + NADH + H+ (R09830, EC 1.4.1.20). Catalysed by phenylalanine dehydrogenase: QNH15_05240.
  Mandelonitrile <=> Prunasin. Prunasin + H2O <=> Mandelonitrile + D-Glucose (R02558, EC 3.2.1.21). Catalysed by beta-glucosidase: QNH15_08350.
  Prunasin <=> Amygdalin. Prunasin + D-Glucose <=> Amygdalin + H2O (R02985, EC 3.2.1.21). Catalysed by beta-glucosidase: QNH15_08350.
  Quercetin <=> Isoquercitrin. Isoquercitrin + H2O <=> Quercetin + beta-D-Glucose (R13065, EC 3.2.1.21). Catalysed by beta-glucosidase: QNH15_08350.
  Itaconate <=> Itaconyl-CoA. ATP + Itaconate + CoA <=> ADP + Orthophosphate + Itaconyl-CoA (R02404, EC 6.2.1.5). Catalysed by succinyl-CoA synthetase alpha subunit: sucD; succinyl-CoA synthetase beta subunit: sucC.
  Glycerone phosphate <=> Methylglyoxal. Glycerone phosphate <=> Methylglyoxal + Orthophosphate (R01016, EC 4.2.3.3). Catalysed by methylglyoxal synthase: mgsA (QNH15_14245).
  Glycerone phosphate <=> 2-Deoxy-5-keto-D-gluconic acid 6-phosphate. 2-Deoxy-5-keto-D-gluconic acid 6-phosphate <=> 3-Oxopropanoate + Glycerone phosphate (R05378, EC 4.1.2.29). Catalysed by 6-phospho-5-dehydro-2-deoxy-D-gluconate aldolase: fba (QNH15_01815).
  2-Deoxy-5-keto-D-gluconic acid 6-phosphate <=> 2-Deoxy-5-keto-D-gluconic acid. 2-Deoxy-5-keto-D-gluconic acid + ATP <=> 2-Deoxy-5-keto-D-gluconic acid 6-phosphate + ADP (R05661, EC 2.7.1.92). Catalysed by 5-dehydro-2-deoxygluconokinase: iolC (QNH15_01805).
  GDP <=> GTP. GTP + Pyruvate <=> GDP + Phosphoenolpyruvate (R00430, EC 2.7.1.40). Catalysed by pyruvate kinase: pyk.
  Guanosine <=> Guanine. Guanosine + H2O <=> Guanine + D-Ribose (R01677, EC 3.2.2.1). Catalysed by purine nucleosidase: QNH15_02715.
  Guanine <=> GMP. GMP + Diphosphate <=> Guanine + 5-Phospho-alpha-D-ribose 1-diphosphate (R01229, EC 2.4.2.22, 2.4.2.8). Catalysed by hypoxanthine phosphoribosyltransferase: hpt (QNH15_00380); xanthine phosphoribosyltransferase: QNH15_20275.
  Xanthosine <=> Xanthine. Xanthosine + H2O <=> Xanthine + D-Ribose (R02143, EC 3.2.2.1). Catalysed by purine nucleosidase: QNH15_02715.
  Xanthine <=> Xanthosine 5'-phosphate. Xanthosine 5'-phosphate + Diphosphate <=> Xanthine + 5-Phospho-alpha-D-ribose 1-diphosphate (R02142, EC 2.4.2.22, 2.4.2.8). Catalysed by hypoxanthine phosphoribosyltransferase: hpt; xanthine phosphoribosyltransferase: QNH15_20275.
  Xanthosine <=> Xanthine. Xanthosine + Orthophosphate <=> Xanthine + alpha-D-Ribose 1-phosphate (R02297, EC 2.4.2.1). Catalysed by purine-nucleoside phosphorylase: QNH15_14705, QNH15_14710.
  Deoxyguanosine <=> Guanine. Deoxyguanosine + Orthophosphate <=> Guanine + 2-Deoxy-D-ribose 1-phosphate (R01969, EC 2.4.2.1). Catalysed by purine-nucleoside phosphorylase: QNH15_14705, QNH15_14710.
  Tetrahydrofolate <=> 10-Formyltetrahydrofolate. 10-Formyltetrahydrofolate + H2O <=> Formate + Tetrahydrofolate (R00944, EC 3.5.1.10). Catalysed by formyltetrahydrofolate deformylase: purU (QNH15_20835).
  Tetrahydrofolate <=> 10-Formyltetrahydrofolate. L-Methionyl-tRNA + 10-Formyltetrahydrofolate <=> Tetrahydrofolate + N-Formylmethionyl-tRNA (R03940, EC 2.1.2.9). Catalysed by methionyl-tRNA formyltransferase: fmt (QNH15_10860).
  Tetrahydrofolate <=> 5,10-Methenyltetrahydrofolate. 5'-Phosphoribosylglycinamide + 5,10-Methenyltetrahydrofolate + H2O <=> 5'-Phosphoribosyl-N-formylglycinamide + Tetrahydrofolate (R04326, EC 2.1.2.2). Catalysed by phosphoribosylglycinamide formyltransferase 1: purN.
  Adenosine <=> Adenine. Adenosine + H2O <=> Adenine + D-Ribose (R01245, EC 3.2.2.1). Catalysed by purine nucleosidase: QNH15_02715.
  Adenosine <=> Adenine. Adenosine + Orthophosphate <=> Adenine + alpha-D-Ribose 1-phosphate (R01561, EC 2.4.2.1). Catalysed by purine-nucleoside phosphorylase: QNH15_14705, QNH15_14710; purine-nucleoside/S-methyl-5'-thioadenosine phosphorylase / adenosine deaminase: pgeF.
  AMP <=> Adenine. AMP + Diphosphate <=> Adenine + 5-Phospho-alpha-D-ribose 1-diphosphate (R00190, EC 2.4.2.7). Catalysed by adenine phosphoribosyltransferase: QNH15_16775.
  dATP <=> dADP. dATP + Pyruvate <=> dADP + Phosphoenolpyruvate (R01138, EC 2.7.1.40). Catalysed by pyruvate kinase: pyk.
  Deoxyadenosine <=> Adenine. Deoxyadenosine + Orthophosphate <=> Adenine + 2-Deoxy-D-ribose 1-phosphate (R02557, EC 2.4.2.1). Catalysed by purine-nucleoside phosphorylase: QNH15_14705, QNH15_14710.
  Methanesulfonic acid <=> Sulfite. Methanesulfonic acid + Reduced FMN + Oxygen <=> FMN + Sulfite + H2O + Formaldehyde (R10206, EC 1.14.14.34, 1.14.14.5). Catalysed by FMN reductase: ssuE (QNH15_06775); alkanesulfonate monooxygenase: ssuD (QNH15_06780).
  L-Methionine <=> Methanethiol. L-Methionine + H2O <=> Methanethiol + Ammonia + 2-Oxobutanoate (R00654, EC 4.4.1.11). Catalysed by methionine-gamma-lyase: megL (QNH15_17670).
  Cob(I)yrinate a,c diamide <=> Adenosyl cobyrinate a,c diamide. Cob(I)yrinate a,c diamide + ATP <=> Adenosyl cobyrinate a,c diamide + Triphosphate (R05220, EC 2.5.1.17). Catalysed by cob(I)alamin adenosyltransferase: cobO.
  1-(5'-Phosphoribosyl)-5-amino-4-imidazolecarboxamide <=> 5-Amino-4-imidazolecarboxyamide. 1-(5'-Phosphoribosyl)-5-amino-4-imidazolecarboxamide + Diphosphate <=> 5-Amino-4-imidazolecarboxyamide + 5-Phospho-alpha-D-ribose 1-diphosphate (R04378, EC 2.4.2.7). Catalysed by adenine phosphoribosyltransferase: QNH15_16775.
  Inosine <=> Hypoxanthine. Inosine + H2O <=> Hypoxanthine + D-Ribose (R01770, EC 3.2.2.1). Catalysed by purine nucleosidase: QNH15_02715.
  Hypoxanthine <=> Adenine. Adenine + H2O <=> Hypoxanthine + Ammonia (R01244, EC 3.5.4.2). Catalysed by adenine deaminase: ade (QNH15_08905).
  Hypoxanthine <=> Deoxyinosine. Deoxyinosine + Orthophosphate <=> Hypoxanthine + 2-Deoxy-D-ribose 1-phosphate (R02748, EC 2.4.2.1). Catalysed by purine-nucleoside phosphorylase: QNH15_14705, QNH15_14710.
  IMP <=> Hypoxanthine. IMP + Diphosphate <=> Hypoxanthine + 5-Phospho-alpha-D-ribose 1-diphosphate (R01132, EC 2.4.2.8). Catalysed by hypoxanthine phosphoribosyltransferase: hpt.
  Dimethylallyl diphosphate <=> tRNA containing 6-isopentenyladenosine. Dimethylallyl diphosphate + tRNA adenine <=> Diphosphate + tRNA containing 6-isopentenyladenosine (R01122, EC 2.5.1.75). Catalysed by tRNA dimethylallyltransferase: miaA (QNH15_11520).
  3-Methyl-2-oxobutanoic acid <=> L-Valine. L-Valine + H2O + NAD+ <=> 3-Methyl-2-oxobutanoic acid + Ammonia + NADH + H+ (R01434, EC 1.4.1.9). Catalysed by leucine dehydrogenase: bcd (QNH15_14960).
  3-Methyl-2-oxobutanoic acid <=> [Dihydrolipoyllysine-residue (2-methylpropanoyl)transferase] S-(2-methylpropanoyl)dihydrolipoyllysine. 3-Methyl-2-oxobutanoic acid + Enzyme N6-(lipoyl)lysine <=> [Dihydrolipoyllysine-residue (2-methylpropanoyl)transferase] S-(2-methylpropanoyl)dihydrolipoyllysine + CO2 (R01701, EC 1.2.4.4). Catalysed by 2-oxoisovalerate dehydrogenase E1 component subunit alpha: QNH15_14945; 2-oxoisovalerate dehydrogenase E1 component subunit beta: QNH15_14940.
  2-Oxobutanoate <=> 2-(alpha-Hydroxypropyl)thiamine diphosphate. 2-Oxobutanoate + Thiamin diphosphate <=> 2-(alpha-Hydroxypropyl)thiamine diphosphate + CO2 (R10996, EC 1.2.4.4). Catalysed by 2-oxoisovalerate dehydrogenase E1 component subunit alpha: QNH15_14945; 2-oxoisovalerate dehydrogenase E1 component subunit beta: QNH15_14940.
  2-(alpha-Hydroxypropyl)thiamine diphosphate <=> Enzyme N6-(S-propyldihydrolipoyl)lysine. 2-(alpha-Hydroxypropyl)thiamine diphosphate + Enzyme N6-(lipoyl)lysine <=> Enzyme N6-(S-propyldihydrolipoyl)lysine + Thiamin diphosphate (R10997, EC 1.2.4.4). Catalysed by 2-oxoisovalerate dehydrogenase E1 component subunit alpha: QNH15_14945; 2-oxoisovalerate dehydrogenase E1 component subunit beta: QNH15_14940.
  (S)-3-Methyl-2-oxopentanoic acid <=> L-Isoleucine. L-Isoleucine + NAD+ + H2O <=> (S)-3-Methyl-2-oxopentanoic acid + Ammonia + NADH + H+ (R02196, EC 1.4.1.9). Catalysed by leucine dehydrogenase: bcd.
  (S)-3-Methyl-2-oxopentanoic acid <=> [Dihydrolipoyllysine-residue (2-methylpropanoyl)transferase] S-(2-methylbutanoyl)dihydrolipoyllysine. (S)-3-Methyl-2-oxopentanoic acid + Enzyme N6-(lipoyl)lysine <=> [Dihydrolipoyllysine-residue (2-methylpropanoyl)transferase] S-(2-methylbutanoyl)dihydrolipoyllysine + CO2 (R04225, EC 1.2.4.4). Catalysed by 2-oxoisovalerate dehydrogenase E1 component subunit alpha: QNH15_14945; 2-oxoisovalerate dehydrogenase E1 component subunit beta: QNH15_14940.
  alpha-D-Glucose <=> D-Fructose (R00878, EC 5.3.1.5). Catalysed by xylose isomerase: xylA (QNH15_03020).
  D-Fructose 1-phosphate <=> D-Fructose 1,6-bisphosphate. ATP + D-Fructose 1-phosphate <=> ADP + D-Fructose 1,6-bisphosphate (R13203, EC 2.7.1.56). Catalysed by 1-phosphofructokinase: pfkB (QNH15_12520).
  D-Fructose <=> D-Fructose 1-phosphate. Protein N(pi)-phospho-L-histidine + D-Fructose <=> Protein histidine + D-Fructose 1-phosphate (R03232, EC 2.7.1.202). Catalysed by fructose PTS system EIIBC or EIIC component: QNH15_25495.
  alpha-D-Glucose <=> beta-D-Glucose (R01602, EC 5.1.3.3). Catalysed by aldose 1-epimerase: QNH15_03040.
  beta-D-Glucose <=> beta-D-Glucose 6-phosphate. ATP + beta-D-Glucose <=> ADP + beta-D-Glucose 6-phosphate (R01600, EC 2.7.1.2). Catalysed by glucokinase: QNH15_15260, QNH15_21780, QNH15_25795.
  alpha-D-Glucose <=> Dextrin. Dextrin + H2O <=> D-Glucose + Dextrin (R01791, EC 3.2.1.10). Catalysed by oligo-1,6-glucosidase: QNH15_25445.
  alpha-D-Glucose 6-phosphate <=> alpha-D-Glucose. Protein N(pi)-phospho-L-histidine + D-Glucose <=> Protein histidine + alpha-D-Glucose 6-phosphate (R02738, EC 2.7.1.199). Catalysed by sugar PTS system EIIA component: QNH15_03875; maltose/glucose PTS system EIICB component: QNH15_23615; glucose PTS system EIICBA or EIICB component: ptsG (QNH15_17165).
  Cytidine <=> Uridine. Cytidine + H2O <=> Uridine + Ammonia (R01878, EC 3.5.4.5). Catalysed by cytidine deaminase: QNH15_15575.
  CMP <=> Cytidine. ATP + Cytidine <=> ADP + CMP (R00513, EC 2.7.1.48). Catalysed by uridine kinase: udk (QNH15_16645).
  CMP <=> Cytidine. UTP + Cytidine <=> UDP + CMP (R00516). Catalysed by uridine kinase: udk.
  CMP <=> Cytidine. GTP + Cytidine <=> GDP + CMP (R00517, EC 2.7.1.48). Catalysed by uridine kinase: udk.
  CMP <=> Cytidine. dATP + Cytidine <=> dADP + CMP (R01548). Catalysed by uridine kinase: udk.
  CMP <=> Cytidine. dGTP + Cytidine <=> dGDP + CMP (R02091). Catalysed by uridine kinase: udk.
  CMP <=> Cytidine. dCTP + Cytidine <=> dCDP + CMP (R02371). Catalysed by uridine kinase: udk.
  CMP <=> Cytidine. dUTP + Cytidine <=> dUDP + CMP (R02372). Catalysed by uridine kinase: udk.
  CDP <=> CMP. ATP + CMP <=> ADP + CDP (R00512, EC 2.7.4.25). Catalysed by CMP/dCMP kinase: cmk (QNH15_14445).
  dUDP <=> dUMP. ATP + dUMP <=> ADP + dUDP (R02098, EC 2.7.4.9). Catalysed by dTMP kinase: tmk.
  dUMP <=> dCMP. dCMP + H2O <=> dUMP + Ammonia (R01663, EC 3.5.4.12). Catalysed by dCMP deaminase: QNH15_15715.
  L-Lysine <=> (3S)-3,6-Diaminohexanoate (R00461, EC 5.4.3.2). Catalysed by lysine 2,3-aminomutase: ablA (QNH15_12300).
  D-Lysine <=> 6-Amino-2-oxohexanoate. D-Lysine + 2-Oxo acid <=> 6-Amino-2-oxohexanoate + D-Amino acid (R02851, EC 2.6.1.21). Catalysed by D-alanine transaminase: dat.
  L-Serine <=> Dehydroalanine. L-Serine <=> Dehydroalanine + H2O (R00590, EC 4.3.1.17). Catalysed by L-serine dehydratase: sdaAB, sdaAA.
  L-Serine <=> 5,10-Methylenetetrahydromethanopterin. L-Serine + 5,6,7,8-Tetrahydromethanopterin <=> 5,10-Methylenetetrahydromethanopterin + Glycine + H2O (R09099, EC 2.1.2.1). Catalysed by glycine hydroxymethyltransferase: glyA.
  D-Glycerate <=> 2-Hydroxy-3-oxopropanoate. D-Glycerate + NAD+ <=> 2-Hydroxy-3-oxopropanoate + NADH + H+ (R01745, EC 1.1.1.60). Catalysed by 2-hydroxy-3-oxopropionate reductase: garR (QNH15_02980).
  D-Glycerate <=> 2-Hydroxy-3-oxopropanoate. D-Glycerate + NADP+ <=> 2-Hydroxy-3-oxopropanoate + NADPH + H+ (R01747, EC 1.1.1.60). Catalysed by 2-hydroxy-3-oxopropionate reductase: garR.
  N-Acetyl-D-glucosamine <=> N-Acetyl-D-mannosamine (R01207, EC 5.1.3.8). Catalysed by N-acylglucosamine 2-epimerase: QNH15_23705.
  Uroporphyrinogen I <=> Coproporphyrinogen I. Uroporphyrinogen I <=> Coproporphyrinogen I + 4 CO2 (R04972, EC 4.1.1.37). Catalysed by uroporphyrinogen decarboxylase: hemE.
  Heme <=> Heme O. Heme + H2O + trans,trans-Farnesyl diphosphate <=> Heme O + Diphosphate (R07411, EC 2.5.1.141). Catalysed by heme o synthase: cyoE (QNH15_05960), cyoE (QNH15_10435).
  Hydroxyproline <=> L-1-Pyrroline-3-hydroxy-5-carboxylate. Hydroxyproline + NAD+ <=> L-1-Pyrroline-3-hydroxy-5-carboxylate + NADH + H+ (R03291, EC 1.5.1.2). Catalysed by pyrroline-5-carboxylate reductase: proC.
  Hydroxyproline <=> L-1-Pyrroline-3-hydroxy-5-carboxylate. Hydroxyproline + NADP+ <=> L-1-Pyrroline-3-hydroxy-5-carboxylate + NADPH + H+ (R03293, EC 1.5.1.2). Catalysed by pyrroline-5-carboxylate reductase: proC.
  alpha-D-Ribose 1-phosphate <=> D-Ribose 5-phosphate (R01057, EC 5.4.2.2, 5.4.2.7). Catalysed by phosphoglucomutase: QNH15_04550; phosphopentomutase: deoB (QNH15_14715).
  UMP <=> Uracil. UMP + Diphosphate <=> Uracil + 5-Phospho-alpha-D-ribose 1-diphosphate (R00966, EC 2.4.2.9). Catalysed by uracil phosphoribosyltransferase: upp (QNH15_25065); pyrimidine operon attenuation protein / uracil phosphoribosyltransferase: pyrR (QNH15_10765).
  UMP <=> Uridine. UTP + Uridine <=> UDP + UMP (R00967). Catalysed by uridine kinase: udk.
  UMP <=> Uridine. GTP + Uridine <=> GDP + UMP (R00968, EC 2.7.1.48). Catalysed by uridine kinase: udk.
  UMP <=> Uridine. ITP + Uridine <=> IDP + UMP (R00970). Catalysed by uridine kinase: udk.
  UMP <=> Uridine. dGTP + Uridine <=> dGDP + UMP (R01880). Catalysed by uridine kinase: udk.
  UMP <=> Uridine. dTTP + Uridine <=> dTDP + UMP (R02097). Catalysed by uridine kinase: udk.
  UMP <=> Uridine. dCTP + Uridine <=> dCDP + UMP (R02327). Catalysed by uridine kinase: udk.
  UMP <=> Uridine. dUTP + Uridine <=> dUDP + UMP (R02332). Catalysed by uridine kinase: udk.
  Thiamin diphosphate <=> Thiamin monophosphate. Thiamin diphosphate + H2O <=> Thiamin monophosphate + Orthophosphate (R00615, EC 3.6.1.-). Catalysed by ribosome biogenesis GTPase / thiamine phosphate phosphatase: rsgA.
  Inositol 1-phosphate <=> myo-Inositol. Inositol 1-phosphate + H2O <=> myo-Inositol + Orthophosphate (R01185, EC 3.1.3.25). Catalysed by myo-inositol-1(or 4)-monophosphatase: QNH15_10375.
  myo-Inositol <=> 2,4,6/3,5-Pentahydroxycyclohexanone. myo-Inositol + NAD+ <=> 2,4,6/3,5-Pentahydroxycyclohexanone + NADH + H+ (R01183, EC 1.1.1.18). Catalysed by myo-inositol 2-dehydrogenase / D-chiro-inositol 1-dehydrogenase: QNH15_01825.
  2,4,6/3,5-Pentahydroxycyclohexanone <=> 3D-3,5/4-Trihydroxycyclohexane-1,2-dione. 2,4,6/3,5-Pentahydroxycyclohexanone <=> 3D-3,5/4-Trihydroxycyclohexane-1,2-dione + H2O (R02782, EC 4.2.1.44). Catalysed by inosose dehydratase: iolE (QNH15_01820).
  Links Menaquinol and Menaquinone. 2 Menaquinol + Oxygen + n H+ <=> 2 Menaquinone + 2 H2O + n H+ (R09492, EC 7.1.1.5). Catalysed by cytochrome aa3-600 menaquinol oxidase subunit III: qoxC (QNH15_25670); cytochrome aa3-600 menaquinol oxidase subunit IV: qoxD (QNH15_25665).
  Menaquinone <=> Menaquinol. Menaquinone + H+ + NADH <=> Menaquinol + NAD+ (R02964, EC 1.6.5.2). Catalysed by NAD(P)H dehydrogenase (quinone): QNH15_09445; NAD(P)H dehydrogenase (quinone): QNH15_03345, wrbA (QNH15_07035).
  4-Hydroxybenzoate <=> 3,4-Dihydroxybenzoate. 4-Hydroxybenzoate + Oxygen + NADPH + H+ <=> 3,4-Dihydroxybenzoate + NADP+ + H2O (R01298, EC 1.14.13.2). Catalysed by p-hydroxybenzoate 3-monooxygenase: pobA (QNH15_22695).
  2-Polyprenyl-6-methoxy-1,4-benzoquinone <=> 2-Polyprenyl-3-methyl-6-methoxy-1,4-benzoquinone. 2-Polyprenyl-6-methoxy-1,4-benzoquinone + S-Adenosyl-L-methionine <=> 2-Polyprenyl-3-methyl-6-methoxy-1,4-benzoquinone + S-Adenosyl-L-homocysteine (R08774). Catalysed by demethylmenaquinone methyltransferase / 2-methoxy-6-polyprenyl-1,4-benzoquinol methylase: QNH15_14365.
  Links Ubiquinol and Ubiquinone. 2 Ubiquinol + Oxygen + 4 H+ <=> 2 Ubiquinone + 2 H2O + 4 H+ (R11325, EC 7.1.1.7). Catalysed by cytochrome bd ubiquinol oxidase subunit I: QNH15_17315; cytochrome bd ubiquinol oxidase subunit II: QNH15_17320.
  UDP-N-acetylmuramoyl-L-alanyl-gamma-D-glutamyl-meso-2,6-diaminopimelate <=> UDP-N-acetylmuramoyl-L-alanyl-D-glutamyl-6-carboxy-L-lysyl-D-alanyl-D-alanine. ATP + UDP-N-acetylmuramoyl-L-alanyl-gamma-D-glutamyl-meso-2,6-diaminopimelate + D-Alanyl-D-alanine <=> ADP + Orthophosphate + UDP-N-acetylmuramoyl-L-alanyl-D-glutamyl-6-carboxy-L-lysyl-D-alanyl-D-alanine (R04617, EC 6.3.2.10). Catalysed by UDP-N-acetylmuramoyl-tripeptide--D-alanyl-D-alanine ligase: murF (QNH15_10640).
  UDP-N-acetylmuramoyl-L-alanyl-D-glutamyl-6-carboxy-L-lysyl-D-alanyl-D-alanine <=> Undecaprenyl-diphospho-N-acetylmuramoyl-L-alanyl-D-glutamyl-meso-2,6-diaminopimeloyl-D-alanyl-D-alanine. UDP-N-acetylmuramoyl-L-alanyl-D-glutamyl-6-carboxy-L-lysyl-D-alanyl-D-alanine + di-trans,poly-cis-Undecaprenyl phosphate <=> UMP + Undecaprenyl-diphospho-N-acetylmuramoyl-L-alanyl-D-glutamyl-meso-2,6-diaminopimeloyl-D-alanyl-D-alanine (R05630, EC 2.7.8.13). Catalysed by phospho-N-acetylmuramoyl-pentapeptide-transferase: mraY (QNH15_10645).
  Undecaprenyl-diphospho-N-acetylmuramoyl-L-alanyl-D-glutamyl-meso-2,6-diaminopimeloyl-D-alanyl-D-alanine <=> Undecaprenyl-diphospho-N-acetylmuramoyl-(N-acetylglucosamine)-L-alanyl-D-glutamyl-meso-2,6-diaminopimeloyl-D-alanyl-D-alanine. Undecaprenyl-diphospho-N-acetylmuramoyl-L-alanyl-D-glutamyl-meso-2,6-diaminopimeloyl-D-alanyl-D-alanine + UDP-N-acetyl-alpha-D-glucosamine <=> Undecaprenyl-diphospho-N-acetylmuramoyl-(N-acetylglucosamine)-L-alanyl-D-glutamyl-meso-2,6-diaminopimeloyl-D-alanyl-D-alanine + UDP (R05032, EC 2.4.1.227). Catalysed by UDP-N-acetylglucosamine--N-acetylmuramyl-(pentapeptide) pyrophosphoryl-undecaprenol N-acetylglucosamine transferase: murG (QNH15_10660).
  Sucrose <=> D-Glucose + D-Fructose. Sucrose + H2O <=> D-Fructose + D-Glucose (R00801, EC 3.2.1.10, 3.2.1.20). Catalysed by oligo-1,6-glucosidase: QNH15_25445; alpha-glucosidase: QNH15_13420.
  D-Glucose <=> Sucrose. D-Glucose + Levan <=> Sucrose + Levan (R05140, EC 2.4.1.10). Catalysed by levansucrase: QNH15_01910.
  alpha,alpha'-Trehalose 6-phosphate <=> D-Glucose. H2O + alpha,alpha'-Trehalose 6-phosphate <=> D-Glucose + D-Glucose 6-phosphate (R00837, EC 3.2.1.93). Catalysed by trehalose-6-phosphate hydrolase: treC (QNH15_20610).
  Cellobiose <=> D-Glucose. Cellobiose + H2O <=> 2 D-Glucose (R00306, EC 3.2.1.21). Catalysed by beta-glucosidase: QNH15_08350.
  Cellodextrin <=> Cellobiose. Cellodextrin + (n-2) H2O <=> (n-2) D-Glucose + Cellobiose (R02887, EC 3.2.1.21). Catalysed by beta-glucosidase: QNH15_08350.
  beta-D-Glucoside <=> D-Glucose. beta-D-Glucoside + H2O <=> D-Glucose + ROH (R03527, EC 3.2.1.21). Catalysed by beta-glucosidase: QNH15_08350.
  D-Glucuronolactone <=> D-Glucarate. D-Glucuronolactone + NAD+ + 2 H2O <=> D-Glucarate + NADH + H+ (R02957, EC 1.2.1.3). Catalysed by aldehyde dehydrogenase (NAD+): QNH15_03740, QNH15_04900, QNH15_22700.
  2,5-Dioxopentanoate <=> 2-Oxoglutarate. 2,5-Dioxopentanoate + NAD+ + H2O <=> 2-Oxoglutarate + NADH + H+ (R11768, EC 1.2.1.-). Catalysed by alpha-ketoglutaric semialdehyde dehydrogenase: QNH15_07420, QNH15_22275.
  3-Dehydro-L-gulonate <=> 3-Dehydro-L-gulonate 6-phosphate. 3-Dehydro-L-gulonate + ATP <=> 3-Dehydro-L-gulonate 6-phosphate + ADP (R07127, EC 2.7.1.53). Catalysed by L-xylulokinase: QNH15_23660.
  L-Xylulose <=> L-Xylulose 5-phosphate. ATP + L-Xylulose <=> ADP + L-Xylulose 5-phosphate (R01901, EC 2.7.1.53). Catalysed by L-xylulokinase: QNH15_23660.
  L-Arabinose <=> L-Ribulose (R01761, EC 5.3.1.4). Catalysed by L-arabinose isomerase: araA (QNH15_22915).
  Indole-3-acetaldehyde <=> Indole-3-acetate. Indole-3-acetaldehyde + NAD+ + H2O <=> Indole-3-acetate + NADH + H+ (R02678, EC 1.2.1.3). Catalysed by aldehyde dehydrogenase (NAD+): QNH15_03740, QNH15_04900, QNH15_22700.
